Organism: Pseudomonas stutzeri
Category: Metabolite Pathway / Metabolic
Propagated by homology from SMP0653504

Summary:
The metabolism of 1-Acyl-sn-glycero-3-phosphoethanolamine compounds represents a tightly coordinated sequence of biosynthetic and degradative processes that connect lipid metabolism with central carbon pathways such as glycolysis. The pathway typically begins with the formation of glycerol 3-phosphate, generated through the NADPH-dependent reduction of dihydroxyacetone phosphate (DHAP) by glycerol-3-phosphate dehydrogenase, linking the lipid pathway to glycolytic intermediates. This glycerol 3-phosphate then serves as a foundational scaffold for phospholipid biosynthesis. In the first acylation step, glycerol-3-phosphate acyltransferase transfers an acyl group from a corresponding acyl-CoA (such as lauroyl-, myristoyl-, or palmitoyl-CoA) to the sn-1 position, producing a lysophosphatidic acid (LysoPA) species. A second acyl chain, typically unsaturated, is added at the sn-2 position by 1-acylglycerol-3-phosphate O-acyltransferase, forming a fully acylated phosphatidic acid (PA). This PA is then activated by CDP-diglyceride synthetase using cytidine triphosphate (CTP) to yield CDP-diacylglycerol (CDP-DG), a key intermediate in the biosynthesis of phospholipids. Through the action of phosphatidylserine synthase, L-serine is incorporated to form phosphatidylserine (PS), which is subsequently decarboxylated by phosphatidylserine decarboxylase to produce phosphatidylethanolamine (PE). This PE can then undergo N-acylation of its ethanolamine headgroup, catalyzed by phospholipase A1, which transfers an additional acyl group (often saturated) from an acyl-CoA to form 1-Acyl-sn-glycero-3-phosphoethanolamine (N-acyl-PE). At this point, the N-acyl-PE molecule may function as a membrane-associated signaling or structural lipid. However, it can also be routed back into central metabolism. Glycerophosphoryl diester phosphodiesterase hydrolyzes the compound to yield 1-acyl-sn-glycerol 3-phosphate, ethanolamine, and a proton. The liberated ethanolamine is further catabolized by ethanolamine ammonia-lyase, which converts it into acetaldehyde and ammonia. Acetaldehyde is then oxidized by acetaldehyde dehydrogenase in the presence of NAD⁺ and Coenzyme A to form acetyl-CoA, a core metabolic intermediate that feeds directly into the TCA cycle or glycolysis via the acetyl-CoA.

Pathway: 1-Acyl-sn-glycero-3-phosphoglycerol (N-C16:1) metabolism (SMP0677629)